Arginine and proline metabolism in Anaerostipes hadrus
Subsystem of 245018.3 (emmamglass/ProbioticsAndWomensHealth), a genome-scale metabolic model of Anaerostipes hadrus. It holds 22 reactions and 20 genes.
The model file names no subsystems; reactions are grouped by the subsystem or pathway that their identifiers have in BiGG, VMH, KEGG or MetaCyc, so a group may be only a fragment of its pathway.
Gene identifiers with a prefix, such as arf:AR1Y2_0083, appear to be sequence matches in KEGG and can belong to other species.

- L-Arginine + H+ <=> Agmatine + CO2 in the cytosol. ARGDC (EC 4.1.1.19), encoded by arf:AR1Y2_0083.
- 4-Guanidinobutanamide + H2O => 4-Guanidinobutanoate + NH3 in the cytosol. 4-Guanidinobutanamide amidohydrolase (EC 3.5.1.4), encoded by lagg:B0E33_10030 or vei:Veis_0353.
- Creatinine + H2O + H+ <=> N-Methylhydantoin + NH3 in the cytosol. Creatinine iminohydrolase (EC 3.5.4.1, 3.5.4.21), encoded by loki:Lokiarch_40350.
- L-Proline + NADP <=> 1-Pyrroline-5-carboxylate + NADPH + 2 H+ in the cytosol. 1-pyrroline-5-carboxylate reductase (EC 1.5.1.2), encoded by fpla:A4U99_07255 or bprl:CL2_07510.
- NAD + L-Proline <=> NADH + 2 H+ + 1-Pyrroline-5-carboxylate in the cytosol. 1-pyrroline-5-carboxylate reductase (EC 1.5.1.2), encoded by fpla:A4U99_07255 or bprl:CL2_07510.
- trans-4-Hydroxy-L-proline + NAD <=> 3-Hydroxy-L-1-pyrroline-5-carboxylate + NADH + 2 H+ in the cytosol. HPROa (EC 1.5.1.2), encoded by fpla:A4U99_07255 or bprl:CL2_07510.
- NADP + trans-4-Hydroxy-L-proline <=> NADPH + 2 H+ + 3-Hydroxy-L-1-pyrroline-5-carboxylate in the cytosol. L-hydroxyproline dehydrogenase (NADP) (EC 1.5.1.2), encoded by fpla:A4U99_07255 or bprl:CL2_07510.
- Urea + ATP + H2CO3 <=> Allophanate + ADP + Phosphate + H+ in the cytosol. Urea:carbon-dioxide ligase (ADP-forming) (EC 6.3.4.6), encoded by htq:FRZ44_06530.
- Allophanate + H2O + 3 H+ => 2 CO2 + 2 NH3 in the cytosol. Urea-1-carboxylate amidohydrolase (EC 3.5.1.54), encoded by ndp:E2C04_14660 or rru:Rru_A1505.
- (2S,4R)-2-amino-4-hydroxypentanedioate + 2-Oxoglutarate <=> (2R)-2-hydroxy-4-oxopentanedioate + L-Glutamate in the cytosol. L-erythro-4-Hydroxyglutamate:2-oxoglutarate aminotransferase (EC 2.6.1.1, 2.6.1.23), encoded by bprl:CL2_25750.
- N-Acetylornithine + 2-Oxoglutarate <=> L-Glutamate + 2-Acetamido-5-oxopentanoate in the cytosol. 2-N-acetyl-L-ornithine:2-oxoglutarate 5-aminotransferase (EC 2.6.1.11), encoded by bprl:CL2_03910 or bprl:CL2_13170.
- L-Glutamate + N-Acetylornithine <=> Ornithine + N-Acetyl-L-glutamate in the cytosol. 2-N-acetyl-L-ornithine:L-glutamate N-acetyltransferase (EC 2.3.1.35), encoded by bprl:CL2_03930.
- Ornithine + Carbamoylphosphate => Citrulline + Phosphate + H+ in the cytosol. Carbamoyl-phosphate:L-ornithine carbamoyltransferase (EC 2.1.3.3), encoded by bprl:CL2_21080.
- N-Acetyl-L-glutamate + ATP <=> ADP + n-acetylglutamyl-phosphate in the cytosol. ACETYLGLUTKIN-RXN (EC 2.7.2.8), encoded by bprl:CL2_03920.
- n-acetylglutamyl-phosphate + NADPH + H+ <=> 2-Acetamido-5-oxopentanoate + NADP + Phosphate in the cytosol. N-Acetyl-G-Glutamyl-Phosphate Reductase, Irreversible, Mitochondrial (EC 1.2.1.38), encoded by bprl:CL2_03940.
- Acetyl-CoA + L-Glutamate => CoA + H+ + N-Acetyl-L-glutamate in the cytosol. Amino-Acid N-Acetyltransferase (EC 2.3.1.1), encoded by bprl:CL2_03930.
- ATP + L-Glutamate <=> ADP + L-Glutamyl 5-phosphate in the cytosol. ATP-L-glutamate 5-phosphotransferase (EC 2.7.2.11), encoded by bprl:CL2_12260.
- L-Glutamyl 5-phosphate + NADPH + H+ => L-Glutamate5-semialdehyde + NADP + Phosphate in the cytosol. Glutamate-5-Semialdehyde Dehydrogenase, Glyoxysome (EC 1.2.1.41), encoded by bprl:CL2_12280.
- N4-Acetylaminobutanal + H2O + NAD <=> 4-Acetamidobutanoate + NADH + 2 H+ in the cytosol. N4-Acetylaminobutanal:NAD+ oxidoreductase (EC 1.2.1.3), encoded by bprl:CL2_13720.
- 4-Aminobutanal + H2O + NADP <=> GABA + NADPH + 2 H+ in the cytosol. 4-Aminobutyraldehyde:NAD+ oxidoreductase (EC 1.2.1.3), encoded by bprl:CL2_13720.
- H2O + NAD + 4-Aminobutanal <=> NADH + 2 H+ + GABA in the cytosol. 1-pyrroline dehydrogenase (EC 1.2.1.-, 1.2.1.19, 1.2.1.3), encoded by bprl:CL2_13720.
- Putrescine + Acetyl-CoA => N-Acetylputrescine + CoA + H+ in the cytosol. Acetyl-Coa:Putrescine N-Acetyltransferase (EC 2.3.1.57), encoded by lgs:LEGAS_0548.